One subsystem of 39778.0 (lanl/friendlyNets), a genome-scale metabolic model of Veillonella dispar: 4 reactions and 7 genes.
The model file names no subsystems; reactions are grouped by the subsystem or pathway that their identifiers have in BiGG, VMH, KEGG or MetaCyc, so a group may be only a fragment of its pathway.

- Tartrate -> H2O + Oxaloacetate in the cytosol. (R,R)-tartrate hydro-lyase (oxaloacetate-forming) (EC 4.2.1.32), encoded by VEG94183.1 or VEG93108.1 or VEG94182.1 or VEG93109.1.
- 2 H2O + O2 -> 2 H2O2 in the cytosol. hydrogen-peroxide:hydrogen-peroxide oxidoreductase (EC 1.11.1.21, 1.11.1.6), encoded by VEG94432.1.
- 2-Phosphoglycolate + H2O -> Glycolate + Phosphate in the cytosol. 2-Phosphoglycolate phosphohydrolase (EC 3.1.3.18), encoded by VEG93303.1 or VEG93439.1.
- NAD + Glycolate -> NADH + Glyoxalate + H+ in the cytosol. Glycolate:NAD+ oxidoreductase (EC 1.1.1.26, 1.1.1.29, 1.1.99.14), no gene assigned.

Subsystem: Glyoxylate and dicarboxylate metabolism